Path2Models BMID000000140606: Reactions with no subsystem (part 1 of 5)
Organism: Actinobacillus pleuropneumoniae serotype 7 (strain AP76)
673 reactions and 401 genes.

1. methanol:hydrogen-peroxide oxidoreductase (MNXR4427_i), EC 1.11.1.21, 1.11.1.6, 1.11.1.7
   2 H2O + formaldehyde <=> methanol + hydrogen peroxide  (intracellular)
   Genes: APP7_1041

2. MNXR21513_i, EC 3.1.1.85
   H(+) + a pimelyl-[acp] + methanol <=> a pimelyl-[acp] methyl ester + H2O  (intracellular)

3. MNXR21512_i, EC 1.3.1.10
   H(+) + an enoylpimelyl-[acp] methyl ester + NADPH <=> a pimelyl-[acp] methyl ester + NADP(+)  (intracellular)

4. MNXR3069_i, EC 1.1.1.42
   D-threo-isocitrate(3-) + NADP(+) <=> CO(2) + 2-oxoglutarate + NADPH  (intracellular)
   Genes: MetaCyc_GJI0_520_MONOMER

5. 2-Oxoglutarate dehydrogenase complex (MNXR595_i), EC 1.2.1.52, 1.2.4.2, 1.8.1.4, 2.3.1.61
   CoA + 2-oxoglutarate + NAD(+) <=> NADH(2-) + CO(2) + succinyl-CoA(5-)  (intracellular)
   Genes: APP7_0531 or APP7_0532 or APP7_0832

6. pyruvate:NAD+ 2-oxidoreductase (CoA-acetylating) (MNXR4132_i), EC 1.2.1.-, 1.2.1.51, 1.2.4.1, 1.8.1.4, 2.3.1.12
   CoA + pyruvate + NAD(+) <=> NADH(2-) + CO(2) + acetyl-CoA(4-)  (intracellular)
   Genes: APP7_0832 or APP7_0833 or APP7_0834 or APP7_1092 or MetaCyc_GJI0_851_MONOMER

7. Acetyl-CoA:carbon-dioxide ligase (ADP-forming) (MNXR48676_i), EC 6.4.1.2
   acetyl-CoA(4-) + Carboxybiotin-carboxyl-carrier protein <=> malonyl-CoA(5-) + Holo-[carboxylase]  (intracellular)
   Genes: APP7_0676 or APP7_1546 or APP7_1954 or APP7_1955

8. biotin-carboxyl-carrier-protein:carbon-dioxide ligase (ADP-forming) (MNXR48675_i), EC 6.3.4.14
   ATP + bicarbonate + Holo-[carboxylase] <=> Carboxybiotin-carboxyl-carrier protein + ADP + phosphate  (intracellular)
   Genes: APP7_1955 or APP7_0676 or APP7_1546 or APP7_1954

9. acetyl-CoA:acetoin O-acetyltransferase (MNXR9077_i), EC 2.3.1.190
   H(+) + NADH(2-) + acetyl-CoA(4-) + acetaldehyde <=> CoA + acetoin + NAD(+)  (intracellular)

10. RXN-13158.c (MNXR5662_i), EC 1.1.1.85
   NAD(+) + (2R,3S)-3-isopropylmalate(2-) <=> NADH(2-) + CO(2) + 4-methyl-2-oxopentanoate  (intracellular)
   Genes: APP7_0507 or MetaCyc_GJI0_520_MONOMER

11. 2-oxoglutarate:[dihydrolipoyllysine-residue succinyltransferase]-lipoyllysine 2-oxidoreductase (decarboxylating, acceptor-succinylating) (MNXR48458_i), EC 1.2.4.2
   2 H(+) + 2-oxoglutarate + Enzyme N6-(lipoyl)lysine <=> CO(2) + [Dihydrolipoyllysine-residue succinyltransferase] S-succinyldihydrolipoyllysine  (intracellular)
   Genes: APP7_0531 or APP7_0532 or APP7_0832

12. R09094 (MNXR55423_i)
   H(+) + formate <=> CO(2) + H2  (intracellular)
   Genes: APP7_0951 or APP7_0952 or APP7_0953 or APP7_0954 or MetaCyc_GJI0_1549_MONOMER

13. MNXR37884_i, EC 2.3.1.41
   CO(2) + a 3-oxo-myristoyl-[acp] + holo-[acyl-carrier protein] <=> a dodecanoyl-[acp] + a malonyl-[acp]  (intracellular)

14. MNXR37881_i, EC 2.3.1.41
   CO(2) + a 3-oxo-octanoyl-[acp] + holo-[acyl-carrier protein] <=> a malonyl-[acp] + a hexanoyl-[acp]  (intracellular)

15. MNXR24531_i, EC 2.3.1.41
   CoA + CO(2) + a 3-oxo-behenoyl-[acp] <=> icosanoyl-CoA(4-) + a malonyl-[acp]  (intracellular)
   Genes: MetaCyc_GJI0_1134_MONOMER or MetaCyc_GJI0_1480_MONOMER

16. MNXR37882_i, EC 2.3.1.41
   CO(2) + a 3-oxo-decanoyl-[acp] + holo-[acyl-carrier protein] <=> an octanoyl-[acp] + a malonyl-[acp]  (intracellular)

17. MNXR62757_i, EC 2.3.1.181
   holo-[acyl-carrier protein] + a [glycine-cleavage complex H protein] N6-octanoyl-L-lysine <=> an octanoyl-[acp] + glycine cleavage system lipoyl carrier  (intracellular)
   Genes: MetaCyc_GJI0_1717_MONOMER

18. MNXR63989_i, EC 2.3.1.181
   an octanoyl-[acp] + lipoylprotein <=> a [lipoyl-carrier protein] N6-octanoyl-L-lysine + holo-[acyl-carrier protein]  (intracellular)
   Genes: MetaCyc_GJI0_1717_MONOMER

19. MNXR63990_i, EC 2.8.1.8
   2 5'-deoxyadenosine + 2 L-methionine zwitterion + a [lipoyl-carrier protein] N6-lipoyl-L-lysine <=> 2 S-adenosyl-L-methionine + a [lipoyl-carrier protein] N6-octanoyl-L-lysine + 2 hydrogen sulfide  (intracellular)
   Genes: MetaCyc_GJI0_1716_MONOMER

20. MNXR62756_i, EC 2.3.1.-
   a [glycine-cleavage complex H protein] N6-octanoyl-L-lysine + lipoylprotein <=> a [lipoyl-carrier protein] N6-octanoyl-L-lysine + glycine cleavage system lipoyl carrier  (intracellular)

21. MNXR63877_i
   ATP + octanoate + lipoylprotein <=> diphosphate(3-) + AMP + a [lipoyl-carrier protein] N6-octanoyl-L-lysine  (intracellular)

22. MNXR64146_i, EC 6.2.1.-
   diphosphate(3-) + AMP + a (R)-2-hydroxy straight chain 2,3,4-saturated fatty acyl CoA <=> CoA + ATP + a (R)-2-hydroxy straight chain 2,3,4-saturated fatty acid  (intracellular)

23. MNXR2015_i, EC 6.2.1.3
   diphosphate(3-) + AMP + linoleoyl-CoA(4-) <=> CoA + linoleate + ATP  (intracellular)
   Genes: MetaCyc_GJI0_432_MONOMER or MetaCyc_GJI0_1565_MONOMER

24. MNXR2010_i, EC 6.2.1.3
   diphosphate(3-) + AMP + oleoyl-CoA(4-) <=> CoA + ATP + oleate  (intracellular)
   Genes: MetaCyc_GJI0_432_MONOMER or MetaCyc_GJI0_1565_MONOMER

25. MNXR22988_i, EC 6.2.1.3
   diphosphate(3-) + AMP + acyl-CoA <=> CoA + ATP + oleate  (intracellular)
   Genes: MetaCyc_GJI0_432_MONOMER or MetaCyc_GJI0_1565_MONOMER

26. MNXR64141_i, EC 6.2.1.-
   diphosphate(3-) + AMP + a 3-methyl-branched 2,3,4-saturated fatty acyl-CoA <=> CoA + ATP + a 3-methyl-branched 2,3,4-saturated fatty acid  (intracellular)

27. MNXR62071_i, EC 2.7.7.19
   ATP + messenger RNA <=> diphosphate(3-) + messenger RNA  (intracellular)
   Genes: MetaCyc_GJI0_183_MONOMER

28. MNXR64149_i, EC 6.2.1.-
   diphosphate(3-) + AMP + a straight chain 2,3,4-saturated fatty acyl CoA <=> CoA + ATP + a straight chain 2,3,4-saturated fatty acid  (intracellular)

29. MNXR64148_i, EC 1.2.1.-
   H2O + fatty aldehyde + NAD(+) <=> 2 H(+) + NADH(2-) + a straight chain 2,3,4-saturated fatty acid  (intracellular)

30. L-Histidinol:NAD+ oxidoreductase (MNXR2968_i), EC 1.1.1.23
   3 H(+) + 2 NADH(2-) + L-histidine zwitterion <=> L-histidinol(1+) + H2O + 2 NAD(+)  (intracellular)
   Genes: APP7_2107 or MetaCyc_GJI0_2185_MONOMER

31. Dihydrolipoamide:NAD+ oxidoreductase (MNXR55548_i), EC 1.8.1.4
   H(+) + NADH(2-) + lipoamide <=> (R)-dihydrolipoamide + NAD(+)  (intracellular)
   Genes: MetaCyc_GJI0_850_MONOMER

32. MNXR55828_i, EC 2.3.1.12
   (R)-dihydrolipoamide + acetyl-CoA(4-) <=> CoA + S-acetyldihydrolipoamide  (intracellular)
   Genes: MetaCyc_GJI0_851_MONOMER

33. MNXR6906_i, EC 1.1.1.32
   H(+) + NADH(2-) + mevaldate <=> (R)-mevalonate + NAD(+)  (intracellular)
   Genes: MetaCyc_GJI0_258_MONOMER

34. 3-Methylbutanol:NAD(P) oxidoreductase (MNXR16261_i), EC 1.1.1.1, 1.1.1.265
   H(+) + NADH(2-) + 3-methylbutanal <=> isoamylol + NAD(+)  (intracellular)
   Genes: MetaCyc_GJI0_2123_MONOMER

35. MNXR63156_i, EC 1.2.1.10
   H(+) + NADH(2-) + isobutyryl-CoA <=> CoA + isobutyraldehyde + NAD(+)  (intracellular)
   Genes: MetaCyc_GJI0_1090_MONOMER

36. MNXR22886_i, EC 4.1.1.72
   H(+) + 3-methyl-2-oxobutanoate <=> CO(2) + isobutyraldehyde  (intracellular)

37. MNXR22890_i, EC 1.1.1.1
   H(+) + NADH(2-) + isobutyraldehyde <=> isobutanol + NAD(+)  (intracellular)
   Genes: MetaCyc_GJI0_2123_MONOMER

38. MNXR61473_i, EC 1.8.1.4
   H(+) + NADH(2-) + a [lipoyl-carrier protein] N6-lipoyl-L-lysine <=> a [lipoyl-carrier protein] N6-dihydrolipoyl-L-lysine + NAD(+)  (intracellular)
   Genes: MetaCyc_GJI0_850_MONOMER

39. MNXR23378_i, EC 1.8.1.4
   H(+) + NADH(2-) + a [glycine-cleavage complex H protein] N6-lipoyl-L-lysine <=> a [glycine-cleavage complex H protein] N6-dihydrolipoyl-L-lysine + NAD(+)  (intracellular)

40. MNXR20390_i, EC 2.1.2.10
   a [glycine-cleavage complex H protein] N6-aminomethyldihydrolipoyl-L-lysine + (6S)-5,6,7,8-tetrahydrofolate <=> a [glycine-cleavage complex H protein] N6-dihydrolipoyl-L-lysine + NH4(+) + (6R)-5,10-methylenetetrahydrofolate  (intracellular)
   Genes: MetaCyc_GJI0_191_MONOMER

41. Cystathionine L-homocysteine-lyase (deaminating) (MNXR14767_i), EC 4.4.1.8
   H2O + cystathionine <=> homocysteine zwitterion + NH4(+) + pyruvate  (intracellular)
   Genes: APP7_0325

42. MNXR2930_i, EC 2.1.1.10
   H(+) + 2 L-methionine zwitterion <=> S-methyl-L-methionine zwitterion + homocysteine zwitterion  (intracellular)
   Genes: MetaCyc_GJI0_1161_MONOMER

43. MNXR37222_i, EC 2.5.1.61
   4 H(+) + H2O + 4 porphobilinogen(1-) <=> 4 H(+) + 4 NH4(+) + hydroxymethylbilane  (intracellular)
   Genes: MetaCyc_GJI0_1089_MONOMER

44. MNXR32575_i, EC 4.2.1.75
   H2O + uroporphyrinogen III(8-) <=> hydroxymethylbilane  (intracellular)
   Genes: MetaCyc_GJI0_1088_MONOMER

45. RXN-13854
   NH4(+) + 2 H2O + 3 NAD(+) <=> nitrite + 3 NADH(2-) + 4 H(+)  (intracellular)
   Genes: MetaCyc_GJI0_107_MONOMER

46. RXN66-478
   phytol + NAD(+) <=> phytenal: C20H38O + NADH(2-) + H(+)  (intracellular)

47. MNXR22918_i, EC 1.8.1.4
   H(+) + NADH(2-) + an [apo BCAA dehydrogenase E2 protein] N6-lipoyl-L-lysine <=> an [apo BCAA dehydrogenase E2 protein] N6-dihydrolipoyl-L-lysine + NAD(+)  (intracellular)

48. MNXR19382_i, EC 2.3.1.168
   isobutyryl-CoA + an [apo BCAA dehydrogenase E2 protein] N6-dihydrolipoyl-L-lysine <=> an [apo BCAA dehydrogenase E2 protein] N6-S-[2-methylpropanoyl]dihydrolipoyl-L-lysine + CoA  (intracellular)

49. MNXR61463_i, EC 1.2.4.4
   H(+) + 3-methyl-2-oxobutanoate + an [apo BCAA dehydrogenase E2 protein] N6-lipoyl-L-lysine <=> an [apo BCAA dehydrogenase E2 protein] N6-S-[2-methylpropanoyl]dihydrolipoyl-L-lysine + CO(2)  (intracellular)

50. MNXR63796_i, EC 2.3.1.41
   H(+) + a dodecanoyl-[acp] + malonyl-CoA <=> CoA + CO(2) + a 3-oxo-myristoyl-[acp]  (intracellular)
   Genes: MetaCyc_GJI0_1134_MONOMER or MetaCyc_GJI0_1480_MONOMER

51. MNXR23878_i, EC 1.1.1.100
   H(+) + NADPH + a 3-oxo-myristoyl-[acp] <=> NADP(+) + an (3R)-3-hydroxymyristoyl-[acp]  (intracellular)
   Genes: MetaCyc_GJI0_2157_MONOMER

52. MNXR38095_i, EC 2.3.1.129
   UDP-N-acetyl-alpha-D-glucosamine(2-) + an (3R)-3-hydroxymyristoyl-[acp] <=> UDP-3-O-[(3R)-3-hydroxytetradecanoyl]-N-acetyl-alpha-D-glucosamine + holo-[acyl-carrier protein]  (intracellular)
   Genes: MetaCyc_GJI0_442_MONOMER

53. acyl-ACP:sn-glycerol-3-phosphate 1-O-acyltransferase (MNXR61130_i), EC 2.3.1.15
   sn-glycerol 3-phosphate(2-) + acyl-[acyl-carrier protein] <=> 1-acyl-sn-glycerol 3-phosphate + holo-[acyl-carrier protein]  (intracellular)
   Genes: MetaCyc_GJI0_1186_MONOMER

54. MNXR63931_i, EC 2.3.1.51
   a 1,2-diacylglycerol-3-phosphate + holo-[acyl-carrier protein] <=> 1-acyl-sn-glycerol 3-phosphate + a 2,3,4-saturated fatty acyl-[acp]  (intracellular)
   Genes: MetaCyc_GJI0_1594_MONOMER

55. acyl-ACP:1-acyl-sn-glycerol-3-phosphate 2-O-acyltransferase (MNXR61131_i), EC 2.3.1.51
   a 1,2-diacylglycerol-3-phosphate + holo-[acyl-carrier protein] <=> 1-acyl-sn-glycerol 3-phosphate + acyl-[acyl-carrier protein]  (intracellular)
   Genes: MetaCyc_GJI0_1594_MONOMER

56. MNXR61508_i, EC 2.3.1.41
   CO(2) + a 3-oxoacyl-[acp] + holo-[acyl-carrier protein] <=> a malonyl-[acp] + acyl-[acyl-carrier protein]  (intracellular)
   Genes: MetaCyc_GJI0_1134_MONOMER or MetaCyc_GJI0_1480_MONOMER

57. MNXR47463_i, EC 2.3.1.41
   CO(2) + an acetoacetyl-[acp] + holo-[acyl-carrier protein] <=> acetyl-[acyl-carrier protein] + a malonyl-[acp]  (intracellular)

58. MNXR37883_i, EC 2.3.1.41
   CO(2) + a 3-oxo-dodecanoyl-[acp] + holo-[acyl-carrier protein] <=> a decanoyl-[acp] + a malonyl-[acp]  (intracellular)

59. MNXR63795_i, EC 2.3.1.41
   H(+) + a decanoyl-[acp] + malonyl-CoA <=> CoA + CO(2) + a 3-oxo-dodecanoyl-[acp]  (intracellular)
   Genes: MetaCyc_GJI0_1134_MONOMER or MetaCyc_GJI0_1480_MONOMER

60. MNXR23874_i, EC 1.1.1.100
   H(+) + NADPH + a 3-oxo-dodecanoyl-[acp] <=> a (R)-3-hydroxydodecanoyl-[acp] + NADP(+)  (intracellular)
   Genes: MetaCyc_GJI0_2157_MONOMER

61. MNXR23875_i, EC 4.2.1.59
   H2O + a trans dodec-2-enoyl-[acp] <=> a (R)-3-hydroxydodecanoyl-[acp]  (intracellular)

62. MNXR64024_i, EC 1.1.1.100
   H(+) + a cis,cis-delta5,23-3-oxo-C42:2-[acp] + NADPH <=> a cis,cis-delta5,23-3-hydroxyC42:2-[acp] + NADP(+)  (intracellular)
   Genes: MetaCyc_GJI0_2157_MONOMER

63. MNXR62733_i, EC 1.1.1.100
   H(+) + NADPH + 3-oxo-eicosatrienoyl-CoA <=> NADP(+) + 3-hydroxy-eicosatrienoyl-CoA  (intracellular)
   Genes: MetaCyc_GJI0_2157_MONOMER

64. MNXR64017_i, EC 1.1.1.100
   H(+) + a cis,cis-delta15,33-3-oxo-C52:2-[acp] + NADPH <=> a cis,cis-delta15,33-3-hydroxy C52:2-[acp] + NADP(+)  (intracellular)
   Genes: MetaCyc_GJI0_2157_MONOMER

65. MNXR23861_i, EC 1.1.1.100
   H(+) + NADPH + an acetoacetyl-[acp] <=> NADP(+) + a (R)-3-hydroxybutanoyl-[acp]  (intracellular)
   Genes: MetaCyc_GJI0_2157_MONOMER

66. MNXR20006_i, EC 4.2.1.59
   H2O + a crotonyl-[acp] <=> a (R)-3-hydroxybutanoyl-[acp]  (intracellular)

67. MNXR20718_i, EC 1.-.-.-
   an oxidized nitroaromatic compound + NADPH <=> a reduced nitroaromatic compound + NADP(+)  (intracellular)
   Genes: MetaCyc_GJI0_666_MONOMER or MetaCyc_GJI0_1278_MONOMER

68. MNXR23932_i, EC 1.1.1.100
   H(+) + a 3-oxo-stearoyl-[acp] + NADPH <=> a (R)-3-hydroxystearoyl-[acp] + NADP(+)  (intracellular)
   Genes: MetaCyc_GJI0_2157_MONOMER

69. MNXR23933_i, EC 4.2.1.59
   a trans-octadec-2-enoyl-[acp] + H2O <=> a (R)-3-hydroxystearoyl-[acp]  (intracellular)

70. RXN-14050
   1-pyrroline-3-hydroxy-5-carboxylate + NADP(+) + 2 H2O <=> NADPH + H(+) + 4-hydroxy-L-glutamate: C5H8NO5  (intracellular)
   Genes: MetaCyc_GJI0_111_MONOMER

71. MNXR64075_i, EC 1.1.1.100
   H(+) + a cis,cis-delta11,23-3-oxo-C42:2-[acp] + NADPH <=> a cis,cis-delta11,23-3-hydroxyC42:2-[acp] + NADP(+)  (intracellular)
   Genes: MetaCyc_GJI0_2157_MONOMER

72. NADPH:acceptor oxidoreductase (MNXR56260_i), EC 1.6.99.1, 1.6.99.6
   H(+) + NADPH + an oxidized electron acceptor <=> AH2 + NADP(+)  (intracellular)
   Genes: MetaCyc_GJI0_1274_MONOMER

73. succinate:acceptor oxidoreductase (MNXR56677_i), EC 1.3.99.1
   AH2 + fumarate(2-) <=> succinate(2-) + an oxidized electron acceptor  (intracellular)
   Genes: APP7_1587 or APP7_1588 or APP7_1589 or APP7_1590 or MetaCyc_GJI0_1637_MONOMER or MetaCyc_GJI0_1638_MONOMER or MetaCyc_GJI0_1639_MONOMER or MetaCyc_GJI0_1640_MONOMER

74. AMP,sulfite:acceptor oxidoreductase (adenosine-5'-phosphosulfate-forming) (MNXR56711_i), EC 1.8.99.2
   2 H(+) + AMP + HSO(3)(-) + an oxidized electron acceptor <=> AH2 + adenosine 5'-phosphosulfate  (intracellular)
   Genes: MetaCyc_GJI0_2009_MONOMER

75. MNXR62088_i
   (O(3)S.S.SO(3))(2-) + AH2 + HSO(3)(-) <=> trioxidosulfanidosulfate(1-) + 2 HSO(3)(-) + an oxidized electron acceptor  (intracellular)

76. MNXR62000_i
   pyruvate + AH2 <=> (S)-lactate + an oxidized electron acceptor  (intracellular)
   Genes: MetaCyc_GJI0_2015_MONOMER

77. formate:acceptor oxidoreductase (MNXR57340_i), EC 1.1.99.33
   H(+) + formate + an oxidized electron acceptor <=> CO(2) + AH2  (intracellular)
   Genes: MetaCyc_GJI0_973_MONOMER

78. ammonia:acceptor oxidoreductase (MNXR56715_i), EC 1.7.99.1
   AH2 + hydroxylamine <=> NH4(+) + H2O + an oxidized electron acceptor  (intracellular)
   Genes: MetaCyc_GJI0_1668_MONOMER

79. MNXR63289_i
   H(+) + 2-acetyllactate + an oxidized electron acceptor <=> CO(2) + butane-2,3-dione + AH2  (intracellular)

80. MNXR62255_i
   2 H(+) + ascorbate + an oxidized electron acceptor <=> AH2 + Ascorbate radical  (intracellular)

81. hydrogen:(acceptor) oxidoreductase (MNXR57817_i), EC 1.12.1.2, 1.12.2.1, 1.12.99.6
   AH2 <=> an oxidized electron acceptor + H2  (intracellular)
   Genes: MetaCyc_GJI0_1415_MONOMER or MetaCyc_GJI0_1418_MONOMER

82. MNXR62055_i, EC 1.14.-.-
   H2O + 3-demethylubiquinol-8 + an oxidized electron acceptor <=> 5-methoxy-2-methyl-3-octaprenylhydroquinone + AH2 + dioxygen  (intracellular)
   Genes: MetaCyc_GJI0_1883_MONOMER

83. MNXR36762_i, EC 2.1.1.201
   H(+) + 5-methoxy-2-methyl-3-octaprenylhydroquinone + S-adenosyl-L-homocysteine <=> S-adenosyl-L-methionine + 6-methoxy-2-octaprenylhydroquinone  (intracellular)
   Genes: MetaCyc_GJI0_2147_MONOMER

84. MNXR36761_i, EC 1.14.13.-
   H2O + NADP(+) + 6-methoxy-2-octaprenylhydroquinone <=> H(+) + 2-methoxy-6-(all-trans-octaprenyl)phenol + dioxygen + NADPH  (intracellular)
   Genes: MetaCyc_GJI0_345_MONOMER

85. MNXR21085_i
   H(+) + 2-hydroxy-5-carboxymuconate-6-semialdehyde <=> 3,4-dihydroxybenzoate + dioxygen  (intracellular)

86. RXN-13991
   a 7,8-dihydroxy-long-chain acyl-[acp]: + dioxygen + a reduced flavodoxin <=> 7-oxoheptanoyl-[acyl-carrier-protein]: + an n-alkanal + 2 H2O + an oxidized flavodoxin  (intracellular)

87. RXN-13834
   acyl-[acyl-carrier protein] + 2 a reduced flavodoxin + 3 dioxygen <=> a pimelyl-[acp] + an n-alkanal + 2 an oxidized flavodoxin + 3 H2O + H(+)  (intracellular)

88. RXN-13837
   7-oxoheptanoyl-[acyl-carrier-protein]: + an oxidized flavodoxin + H2O <=> a pimelyl-[acp] + a reduced flavodoxin + H(+)  (intracellular)

89. MNXR37414_i, EC 2.3.1.47
   H(+) + a pimelyl-[acp] + L-alanine zwitterion <=> 8-amino-7-oxononanoic acid zwitterion + CO(2) + holo-[acyl-carrier protein]  (intracellular)
   Genes: MetaCyc_GJI0_1021_MONOMER

90. MNXR64018_i, EC 2.3.1.41
   a cis-delta19-C38:1-[acp] + a malonyl-[acp] <=> a cis-delta21-3-oxo-C40:1-[acp] + CO(2) + holo-[acyl-carrier protein]  (intracellular)

91. MNXR64043_i, EC 1.1.1.100
   H(+) + a cis-delta21-3-oxo-C40:1-[acp] + NADPH <=> a cis-delta21-3-hydroxyC40:1-[acp] + NADP(+)  (intracellular)
   Genes: MetaCyc_GJI0_2157_MONOMER

92. MNXR64080_i, EC 1.1.1.100
   H(+) + a cis-delta5-3-oxo-C24:1-[acp] + NADPH <=> a cis-delta5-3-hydroxyC24:1-[acp] + NADP(+)  (intracellular)
   Genes: MetaCyc_GJI0_2157_MONOMER

93. MNXR64056_i, EC 1.1.1.100
   H(+) + a cis,cis-delta7,25-3-oxo-C44:2-[acp] + NADPH <=> a cis,cis-delta7,25-3-hydroxyC44:2-[acp] + NADP(+)  (intracellular)
   Genes: MetaCyc_GJI0_2157_MONOMER

94. NADPH:quinone oxidoreductase (MNXR60400_i), EC 1.6.5.10, 1.6.5.2
   H(+) + a quinone + NADPH <=> a quinol + NADP(+)  (intracellular)
   Genes: MetaCyc_GJI0_1274_MONOMER

95. MNXR37177_i, EC 1.1.5.4
   a quinone + (S)-malate <=> a quinol + oxaloacetate  (intracellular)
   Genes: MetaCyc_GJI0_1564_MONOMER

96. MNXR6776_i, EC 4.1.1.31
   oxaloacetate + phosphate <=> bicarbonate + phosphoenolpyruvate  (intracellular)
   Genes: MetaCyc_GJI0_355_MONOMER

97. MNXR20175_i, EC 6.3.4.14
   H(+) + a carboxylated-biotinylated [BCCP dimer] + ADP + phosphate <=> ATP + bicarbonate + a biotinylated [BCCP dimer]  (intracellular)

98. MNXR62331_i, EC 1.2.1.27
   H(+) + NADH(2-) + bicarbonate + propanoyl-CoA <=> CoA + H2O + NAD(+) + (S)-methylmalonate semialdehyde  (intracellular)

99. RXN-14056
   (R)-methylmalonate-semialdehyde <=> (S)-methylmalonate semialdehyde  (intracellular)

100. MNXR24110_i, EC 1.8.1.4
   H(+) + NADH(2-) + a [pyruvate dehydrogenase E2 protein] N6-lipoyl-L-lysine <=> a [pyruvate dehydrogenase E2 protein] N6-dihydrolipoyl-L-lysine + NAD(+)  (intracellular)

101. MNXR24111_i, EC 2.3.1.12
   CoA + a [pyruvate dehydrogenase E2 protein] N6-S-acetyldihydrolipoyl-L-lysine <=> a [pyruvate dehydrogenase E2 protein] N6-dihydrolipoyl-L-lysine + acetyl-CoA(4-)  (intracellular)
   Genes: MetaCyc_GJI0_851_MONOMER

102. MNXR61851_i, EC 2.3.1.9
   CoA + acetoacetyl-CoA <=> 2 acetyl-CoA(4-)  (intracellular)

103. MNXR63000_i
   H(+) + CoA + H2O + N-acetylglutaminylglutamine <=> acetyl-CoA(4-) + 2 L-glutamine zwitterion  (intracellular)

104. MNXR61995_i, EC 2.3.1.16
   CoA + 3-oxo-fatty acyl-CoA(4-) <=> acetyl-CoA(4-) + a 2,3,4-saturated fatty acyl CoA  (intracellular)
   Genes: MetaCyc_GJI0_966_MONOMER

105. MNXR61858_i, EC 6.2.1.3
   diphosphate(3-) + AMP + a 2,3,4-saturated fatty acyl CoA <=> CoA + ATP + a 2,3,4-saturated fatty acid  (intracellular)
   Genes: MetaCyc_GJI0_432_MONOMER or MetaCyc_GJI0_1565_MONOMER

106. MNXR64144_i, EC 1.2.1.-
   H2O + fatty aldehyde + NAD(+) <=> 2 H(+) + NADH(2-) + a 2,3,4-saturated fatty acid  (intracellular)

107. MNXR22917_i, EC 1.8.1.4
   H(+) + NADH(2-) + a [2-oxoglutarate dehydrogenase E2 protein] N6-lipoyl-L-lysine <=> a [2-oxoglutarate dehydrogenase E2 protein] N6-dihydrolipoyl-L-lysine + NAD(+)  (intracellular)

108. MNXR63852_i, EC 2.3.1.61
   H(+) + a [2-oxoglutarate dehydrogenase E2 protein] N6-dihydrolipoyl-L-lysine + succinyl-CoA <=> CoA + a [2-oxoglutarate dehydrogenase E2 protein] N6-S-succinyldihydrolipoyl-L-lysine  (intracellular)
   Genes: MetaCyc_GJI0_544_MONOMER

109. MNXR19607_i, EC 1.2.4.2
   2 H(+) + a [2-oxoglutarate dehydrogenase E2 protein] N6-lipoyl-L-lysine + 2-oxoglutarate <=> a [2-oxoglutarate dehydrogenase E2 protein] N6-S-succinyldihydrolipoyl-L-lysine + CO(2)  (intracellular)
   Genes: MetaCyc_GJI0_545_MONOMER

110. MNXR62231_i
   2-Hydroxymuconate semialdehyde + CO(2) <=> H(+) + H(+) + 2-hydroxy-5-carboxymuconate-6-semialdehyde  (intracellular)

111. MNXR61625_i
   CoA + 2-oxoglutarate + NAD(+) <=> NADH(2-) + CO(2) + succinyl-CoA  (intracellular)
   Genes: MetaCyc_GJI0_545_MONOMER

112. MNXR64187_i, EC 6.2.1.5
   ADP + phosphate + succinyl-CoA <=> CoA + succinate(2-) + ATP  (intracellular)
   Genes: MetaCyc_GJI0_541_MONOMER or MetaCyc_GJI0_542_MONOMER

113. R02508 (MNXR15065_i), EC 2.5.1.48
   H(+) + succinate(2-) + cystathionine <=> L-cysteine zwitterion + O-succinyl-L-homoserinate(1-)  (intracellular)
   Genes: APP7_0723

114. O3-acetyl-L-serine:thiosulfate 2-amino-2-carboxyethyltransferase (reducing, L-cysteine-forming) (MNXR15807_i), EC 2.5.1.47, 2.5.1.49, 4.2.99.8
   H(+) + thioredoxin + trioxidosulfanidosulfate(1-) + O-acetyl-L-serine zwitterion <=> thioredoxin disulfide + acetate + L-cysteine zwitterion + HSO(3)(-)  (intracellular)
   Genes: APP7_0250 or APP7_0743

115. O3-Acetyl-L-serine acetate-lyase (adding hydrogen sulfide) (MNXR15376_i), EC 2.5.1.47
   2 H(+) + acetate + L-selenocysteine zwitterion <=> H(+) + O-acetyl-L-serine zwitterion + hydrogen selenide  (intracellular)
   Genes: MetaCyc_GJI0_256_MONOMER

116. MNXR62703_i
   H(+) + NADPH + glutathioselenol(1-) <=> NADP(+) + glutathione + hydrogen selenide  (intracellular)

117. MNXR61974_i, EC 2.5.1.18
   H(+) + 2,4-dinitrophenyl-S-glutathione + Cl(-) <=> 1-chloro-2,4-dinitrobenzene + glutathione  (intracellular)
   Genes: MetaCyc_GJI0_1282_MONOMER or MetaCyc_GJI0_1738_MONOMER or MetaCyc_GJI0_1634_MONOMER

118. MNXR63158_i, EC 2.5.1.18
   glutathione + 4-hydroxynon-2-enal <=> 4-hydroxy-2-nonenal-glutathione conjugate  (intracellular)
   Genes: MetaCyc_GJI0_1282_MONOMER or MetaCyc_GJI0_1738_MONOMER or MetaCyc_GJI0_1634_MONOMER

119. MNXR20437_i, EC 2.5.1.18
   glutathione + RX <=> HX + a glutathione-toxin conjugate  (intracellular)
   Genes: MetaCyc_GJI0_1282_MONOMER or MetaCyc_GJI0_1738_MONOMER or MetaCyc_GJI0_1634_MONOMER

120. MNXR20655_i, EC 1.8.4.-
   2 glutathione + an oxidized glutaredoxin <=> glutathione disulfide(2-) + a reduced glutaredoxin  (intracellular)

121. MNXR24028_i, EC 1.20.4.1
   H2O + arsenite(1-) + an oxidized glutaredoxin <=> a reduced glutaredoxin + arsenate(2-)  (intracellular)
   Genes: MetaCyc_GJI0_1169_MONOMER

122. MNXR37677_i, EC 2.4.2.1
   purine ribonucleoside + arsenate(2-) <=> ribose-1-arsenate + purine nucleobase  (intracellular)
   Genes: MetaCyc_GJI0_1093_MONOMER

123. RXN-14029
   a purine 2'-deoxyribonucleoside: + phosphate <=> purine nucleobase + 2-deoxy-alpha-D-ribose 1-phosphate(2-)  (intracellular)
   Genes: MetaCyc_GJI0_1093_MONOMER

124. MNXR37237_i, EC 2.4.2.1
   purine ribonucleoside + phosphate <=> alpha-D-ribose 1-phosphate(2-) + purine nucleobase  (intracellular)
   Genes: MetaCyc_GJI0_1093_MONOMER

125. MNXR62674_i, EC 1.8.4.9
   3 H(+) + selenous acid + AMP + glutathione disulfide(2-) <=> 2 H(+) + adenosine 5'-phosphoselenate + 2 glutathione  (intracellular)

126. MNXR62701_i
   H(+) + NADPH + selenodiglutathione(2-) <=> H(+) + NADP(+) + glutathione + glutathioselenol(1-)  (intracellular)

127. S-(2-Hydroxyacyl)glutathione hydrolase (MNXR59599_i), EC 3.1.2.6
   H2O + S-(2-hydroxyacyl)glutathione <=> glutathione + 2-hydroxy carboxylate  (intracellular)
   Genes: MetaCyc_GJI0_130_MONOMER or MetaCyc_GJI0_450_MONOMER

128. MNXR64058_i, EC 1.1.1.100
   H(+) + a cis,cis-delta5,17-3-oxo-C36:2-[acp] + NADPH <=> a cis,cis-delta5,17-3-hydroxyC36:2[acp] + NADP(+)  (intracellular)
   Genes: MetaCyc_GJI0_2157_MONOMER

129. MNXR62742_i, EC 1.1.1.100
   H(+) + NADPH + a 3-oxo-docosapentaenoyl [acp] <=> NADP(+) + 3R-hydroxy-docosapentaenoyl [acp]  (intracellular)
   Genes: MetaCyc_GJI0_2157_MONOMER

130. MNXR62581_i, EC 1.6.5.2
   H(+) + plastoquinone-9 + NADPH <=> plastoquinol-9 + NADP(+)  (intracellular)

131. MNXR20969_i, EC 1.1.1.100
   H(+) + a 3-oxo-cis-Δ9-hexadecenoyl-[acp] + NADPH <=> a 3R-hydroxy cis Δ9-hexadecenoyl-[acp] + NADP(+)  (intracellular)
   Genes: MetaCyc_GJI0_2157_MONOMER

132. MNXR20970_i, EC 4.2.1.59
   a 3R-hydroxy cis Δ9-hexadecenoyl-[acp] <=> a trans-Δ3-cis-Δ9-hexadecenoyl-[acp] + H2O  (intracellular)

133. MNXR20971_i, EC 1.3.1.10
   H(+) + a trans-Δ3-cis-Δ9-hexadecenoyl-[acp] + NADPH <=> NADP(+) + a palmitoleoyl-[acp]  (intracellular)

134. MNXR37888_i, EC 3.1.2.14
   H2O + a palmitoleoyl-[acp] <=> H(+) + holo-[acyl-carrier protein] + palmitoleate  (intracellular)

135. RXN3O-1803
   a palmitoyl-[acp] + a malonyl-[acp] <=> a 3-oxo-stearoyl-[acp] + CO(2) + holo-[acyl-carrier protein]  (intracellular)

136. MNXR63788_i, EC 2.3.1.41
   H(+) + a palmitoyl-[acp] + malonyl-CoA <=> a 3-oxo-stearoyl-[acp] + CoA + CO(2)  (intracellular)
   Genes: MetaCyc_GJI0_1134_MONOMER or MetaCyc_GJI0_1480_MONOMER

137. MNXR63792_i, EC 2.3.1.41
   H(+) + a butyryl-[acp] + malonyl-CoA <=> CoA + CO(2) + a 3-oxo-hexanoyl-[acp]  (intracellular)
   Genes: MetaCyc_GJI0_1134_MONOMER or MetaCyc_GJI0_1480_MONOMER